GCA_023347275.1 (dienerlab/2026_strain_course): 8-amino-7-oxononanoate biosynthesis IV
Organism: an organism or community that the file does not name
58 reactions and 1 gene.

1. Dodecanoyl-[acyl-carrier protein]:malonyl-CoA C-acyltransferase(decarboxylating, oxoacyl- and enoyl-reducing) (rxn05324_c0), EC 1.3.1.9
   H+ + NADH + (2E)-Dodecenoyl-[acp] -> NAD + Dodecanoyl-ACP  (cytosol)
   Genes: CP094468_1_1839

2. (3R)-3-Hydroxybutanoyl-[acyl-carrier-protein] hydro-lyase (rxn05329_c0), EC 4.2.1.59
   (R)-3-Hydroxybutanoyl-[acyl-carrier protein] -> H2O + But-2-enoyl-[acyl-carrier protein]  (cytosol)

3. Butyryl-[acyl-carrier protein]:malonyl-CoA C-acyltransferase(decarboxylating, oxoacyl- and enoyl-reducing) (rxn05322_c0), EC 1.3.1.9
   H+ + NADH + But-2-enoyl-[acyl-carrier protein] -> NAD + Butyryl-ACP  (cytosol)
   Genes: CP094468_1_1839

4. 3-hydroxyacyl-[acyl-carrier-protein] dehydratase (n-C4:0) (rxn07981_c0), EC 4.2.1.59
   (R)-3-Hydroxyacyl-[acyl-carrier protein] <-> H2O + But-2-enoyl-[acyl-carrier protein]  (cytosol)

5. (3R)-3-Hydroxybutanoyl-[acyl-carrier-protein] hydro-lyase (rxn05330_c0), EC 4.2.1.59
   D-3-Hydroxyhexanoyl-[acp] <-> H2O + (2E)-Hexenoyl-[acp]  (cytosol)

6. Hexanoyl-[acyl-carrier protein]:malonyl-CoA C-acyltransferase(decarboxylating, oxoacyl- and enoyl-reducing) (rxn05326_c0), EC 1.3.1.9
   H+ + NADH + (2E)-Hexenoyl-[acp] -> NAD + Hexanoyl-ACP  (cytosol)
   Genes: CP094468_1_1839

7. (3R)-3-Hydroxypalmitoyl-[acyl-carrier-protein] hydro-lyase (rxn05332_c0), EC 4.2.1.59
   R-3-hydroxypalmitoyl-acyl-carrierprotein- <-> H2O + (2E)-Hexadecenoyl-[acp]  (cytosol)

8. Hexadecanoyl-[acyl-carrier protein]:malonyl-CoA C-acyltransferase(decarboxylating, oxoacyl- and enoyl-reducing) (rxn05328_c0), EC 1.3.1.9
   H+ + NADH + (2E)-Hexadecenoyl-[acp] -> NAD + hexadecanoyl-acp  (cytosol)
   Genes: CP094468_1_1839

9. trans hexadecenoyl-[acp] reductase (rxn08392_c0), EC 1.3.1.9
   H+ + NADH + (2E)-Hexadecenoyl-[acp] -> NAD + Palmitoyl-ACP  (cytosol)
   Genes: CP094468_1_1839

10. (3R)-3-Hydroxybutanoyl-[acyl-carrier-protein] hydro-lyase (rxn05334_c0), EC 4.2.1.59
   (R)-3-Hydroxyoctanoyl-[acyl-carrier protein] -> H2O + (2E)-Octenoyl-[acp]  (cytosol)

11. Octanoyl-[acyl-carrier protein]:malonyl-CoA C-acyltransferase(decarboxylating, oxoacyl- and enoyl-reducing) (rxn05325_c0), EC 1.3.1.9
   H+ + NADH + (2E)-Octenoyl-[acp] -> NAD + Octanoyl-ACP  (cytosol)
   Genes: CP094468_1_1839

12. (3R)-3-Hydroxypalmitoyl-[acyl-carrier-protein] hydro-lyase (rxn05335_c0), EC 4.2.1.59
   HMA <-> H2O + (2E)-Tetradecenoyl-[acp]  (cytosol)

13. Tetradecanoyl-[acyl-carrier protein]:malonyl-CoA C-acyltransferase(decarboxylating, oxoacyl- and enoyl-reducing) (rxn05323_c0), EC 1.3.1.9
   H+ + NADH + (2E)-Tetradecenoyl-[acp] -> NAD + Myristoyl-ACP  (cytosol)
   Genes: CP094468_1_1839

14. (3R)-3-Hydroxypalmitoyl-[acyl-carrier-protein]:NADP+ oxidoreductase (rxn05336_c0), EC 1.1.1.100
   NADP + R-3-hydroxypalmitoyl-acyl-carrierprotein- <-> H+ + NADPH + 3-oxohexadecanoyl-acp  (cytosol)

15. (3R)-3-Hydroxyhexanoyl-[acyl-carrier-protein]:NADP+ oxidoreductase (rxn05337_c0), EC 1.1.1.100
   NADP + D-3-Hydroxyhexanoyl-[acp] <-> H+ + NADPH + 3-Oxohexanoyl-[acp]  (cytosol)

16. (3R)-3-Hydroxydecanoyl-[acyl-carrier-protein]:NADP+ oxidoreductase (rxn05338_c0), EC 1.1.1.100
   H+ + NADPH + 3-oxodecanoyl-acp -> NADP + (R)-3-Hydroxydecanoyl-[acyl-carrier protein]  (cytosol)

17. (3R)-3-Hydroxybutanoyl-[acyl-carrier-protein] hydro-lyase (rxn05333_c0), EC 4.2.1.59
   (R)-3-Hydroxydecanoyl-[acyl-carrier protein] <-> H2O + (2E)-Decenoyl-[acp]  (cytosol)

18. Decanoyl-[acyl-carrier protein]:malonyl-CoA C-acyltransferase(decarboxylating, oxoacyl- and enoyl-reducing) (rxn05327_c0), EC 1.3.1.9
   H+ + NADH + (2E)-Decenoyl-[acp] -> NAD + Decanoyl-ACP  (cytosol)
   Genes: CP094468_1_1839

19. (3R)-3-Hydroxybutanoyl-[acyl-carrier protein]:NADP+ oxidoreductase (rxn05339_c0), EC 1.1.1.100
   NADP + (R)-3-Hydroxybutanoyl-[acyl-carrier protein] <-> H+ + NADPH + Acetoacetyl-ACP  (cytosol)

20. (3R)-3-Hydroxydodecanoyl-[acyl-carrier-protein]:NADP+ oxidoreductase (rxn05340_c0), EC 1.1.1.100
   NADP + D-3-Hydroxydodecanoyl-[acp] <-> H+ + NADPH + 3-oxododecanoyl-acp  (cytosol)

21. (3R)-3-Hydroxyoctanoyl-[acyl-carrier-protein]:NADP+ oxidoreductase (rxn05341_c0), EC 1.1.1.100
   NADP + (R)-3-Hydroxyoctanoyl-[acyl-carrier protein] <-> H+ + NADPH + 3-oxooctanoyl-acp  (cytosol)

22. (3R)-3-Hydroxytetradecanoyl-[acyl-carrier-protein]:NADP+ oxidoreductase (rxn05342_c0), EC 1.1.1.100
   NADP + HMA <-> H+ + NADPH + 3-oxotetradecanoyl-acp  (cytosol)

23. 4-methyl-3-oxo-hexanoyl-ACP:NADP+ oxidoreductase (rxn05360_c0), EC 1.1.1.100
   H+ + NADPH + 4-methyl-3-oxo-hexanoyl-ACP <-> NADP + 4-methyl-3-hydroxy-hexanoyl-ACP  (cytosol)

24. 6-methyl-3-oxo-octanoyl-ACP:NADP+ oxidoreductase (rxn05364_c0), EC 1.1.1.100
   H+ + NADPH + 6-methyl-3-oxo-octanoyl-ACP <-> NADP + 6-methyl-3-hydroxy-octanoyl-ACP  (cytosol)

25. 8-methyl-3-oxo-decanoyl-ACP:NADP+ oxidoreductase (rxn05368_c0), EC 1.1.1.100
   H+ + NADPH + 8-methyl-3-oxo-decanoyl-ACP <-> NADP + 8-methyl-3-hydroxy-decanoyl-ACP  (cytosol)

26. 10-methyl-3-oxo-dodecanoyl-ACP:NADP+ oxidoreductase (rxn05372_c0), EC 1.1.1.100
   H+ + NADPH + 10-methyl-3-oxo-dodecanoyl-ACP <-> NADP + 10-methyl-3-hydroxy-dodecanoyl-ACP  (cytosol)

27. 12-methyl-3-oxo-tetra-decanoyl-ACP:NADP+ oxidoreductase (rxn05376_c0), EC 1.1.1.100
   H+ + NADPH + 12-methyl-3-oxo-tetra-decanoyl-ACP <-> NADP + 12-methyl-3-hydroxy-tetra-decanoyl-ACP  (cytosol)

28. 14-methyl-3-oxo-hexa-decanoyl-ACP:NADP+ oxidoreductase (rxn05380_c0), EC 1.1.1.100
   H+ + NADPH + 14-methyl-3-oxo-hexa-decanoyl-ACP <-> NADP + 14-methyl-3-hydroxy-hexa-decanoyl-ACP  (cytosol)

29. 5-methyl-3-oxo-hexanoyl-ACP:NADP+ oxidoreductase (rxn05385_c0), EC 1.1.1.100
   H+ + NADPH + 5-methyl-3-oxo-hexanoyl-ACP <-> NADP + 5-methyl-3-hydroxy-hexanoyl-ACP  (cytosol)

30. 7-methyl-3-oxo-octanoyl-ACP:NADP+ oxidoreductase (rxn05389_c0), EC 1.1.1.100
   H+ + NADPH + 7-methyl-3-oxo-octanoyl-ACP <-> NADP + 7-methyl-3-hydroxy-octanoyl-ACP  (cytosol)

31. 9-methyl-3-oxo-decanoyl-ACP:NADP+ oxidoreductase (rxn05393_c0), EC 1.1.1.100
   H+ + NADPH + 9-methyl-3-oxo-decanoyl-ACP <-> NADP + 9-methyl-3-hydroxy-decanoyl-ACP  (cytosol)

32. 11-methyl-3-oxo-dodecanoyl-ACP:NADP+ oxidoreductase (rxn05397_c0), EC 1.1.1.100
   H+ + NADPH + 11-methyl-3-oxo-dodecanoyl-ACP <-> NADP + 11-methyl-3-hydroxy-dodecanoyl-ACP  (cytosol)

33. 13-methyl-3-oxo-tetra-decanoyl-ACP:NADP+ oxidoreductase (rxn05401_c0), EC 1.1.1.100
   H+ + NADPH + 13-methyl-3-oxo-tetra-decanoyl-ACP <-> NADP + 13-methyl-3-hydroxy-tetra-decanoyl-ACP  (cytosol)

34. 15-methyl-3-oxo-hexa-decanoyl-ACP:NADP+ oxidoreductase (rxn05405_c0), EC 1.1.1.100
   H+ + NADPH + 15-methyl-3-oxo-hexa-decanoyl-ACP <-> NADP + 15-methyl-3-hydroxy-hexa-decanoyl-ACP  (cytosol)

35. 4-methyl-3-oxo-pentanoyl-ACP:NADP+ oxidoreductase (rxn05410_c0), EC 1.1.1.100
   H+ + NADPH + 4-methyl-3-oxo-pentanoyl-ACP <-> NADP + 4-methyl-3-hydroxy-pentanoyl-ACP  (cytosol)

36. 6-methyl-3-oxo-heptanoyl-ACP:NADP+ oxidoreductase (rxn05414_c0), EC 1.1.1.100
   H+ + NADPH + 6-methyl-3-oxo-heptanoyl-ACP <-> NADP + 6-methyl-3-hydroxy-heptanoyl-ACP  (cytosol)

37. 8-methyl-3-oxo-nonanoyl-ACP:NADP+ oxidoreductase (rxn05418_c0), EC 1.1.1.100
   H+ + NADPH + 8-methyl-3-oxo-nonanoyl-ACP <-> NADP + 8-methyl-3-hydroxy-nonanoyl-ACP  (cytosol)

38. 10-methyl-3-oxo-undecanoyl-ACP:NADP+ oxidoreductase (rxn05422_c0), EC 1.1.1.100
   H+ + NADPH + 10-methyl-3-oxo-undecanoyl-ACP <-> NADP + 10-methyl-3-hydroxy-undecanoyl-ACP  (cytosol)

39. 12-methyl-3-oxo-tridecanoyl-ACP:NADP+ oxidoreductase (rxn05426_c0), EC 1.1.1.100
   H+ + NADPH + 12-methyl-3-oxo-tridecanoyl-ACP <-> NADP + 12-methyl-3-hydroxy-tridecanoyl-ACP  (cytosol)

40. 14-methyl-3-oxo-pentadecanoyl-ACP:NADP+ oxidoreductase (rxn05430_c0), EC 1.1.1.100
   H+ + NADPH + 14-methyl-3-oxo-pentadecanoyl-ACP <-> NADP + 14-methyl-3-hydroxy-pentadecanoyl-ACP  (cytosol)

41. 3-Hydroxyoctodecanoyl-ACP:NADP+ oxidoreductase (rxn05461_c0), EC 1.1.1.100
   H+ + NADPH + 3-Oxooctodecanoyl-ACP <-> NADP + 3-Hydroxyoctodecanoyl-ACP  (cytosol)

42. acyl-[acyl-carrier-protein]:NAD+ oxidoreductase (rxn05994_c0), EC 1.3.1.9
   H+ + NADH + trans-2,3-Dehydroacyl-[acyl-carrier protein] -> NAD + Acyl-[acyl-carrier protein]  (cytosol)
   Genes: CP094468_1_1839

43. (3R)-3-Hydroxypalmitoyl-[acyl-carrier protein] hydro-lyase (rxn06698_c0), EC 4.2.1.59
   R-3-hydroxypalmitoyl-acyl-carrierprotein- <-> H2O + 2-Hexadecenoyl-[acyl-carrier protein]  (cytosol)

44. rxn07579 (rxn07579_c0), EC 1.3.1.9
   H+ + NADH + (2E)-Octadecenoyl-[acp] -> NAD + Stearoyl-[acyl-carrier protein]  (cytosol)
   Genes: CP094468_1_1839

45. 3-oxoacyl-[acyl-carrier-protein] reductase (n-C12:1) (rxn07987_c0), EC 1.1.1.100
   H+ + NADPH + 3-oxo-cis-dodec-5-enoyl-[acyl-carrier protein] <-> NADP + (R)-3-hydroxy-cis-dodec-5-enoyl-[acyl-carrier protein]  (cytosol)

46. 3-hydroxyacyl-[acyl-carrier-protein] dehydratase (n-C12:1) (rxn07976_c0), EC 4.2.1.59
   (R)-3-hydroxy-cis-dodec-5-enoyl-[acyl-carrier protein] -> H2O + trans-3-cis-5-dodecenoyl-[acyl-carrier protein]  (cytosol)

47. enoyl-[acyl-carrier-protein] reductase (NADH) (n-C12:1) (rxn08386_c0), EC 1.3.1.9
   H+ + NADH + trans-3-cis-5-dodecenoyl-[acyl-carrier protein] <-> NAD + cis-dodec-5-enoyl-[acyl-carrier protein]  (cytosol)
   Genes: CP094468_1_1839

48. 3-oxoacyl-[acyl-carrier-protein] reductase (n-C14:1) (rxn07989_c0), EC 1.1.1.100
   H+ + NADPH + 3-oxo-cis-myristol-7-eoyl-[acyl-carrier protein] <-> NADP + (R)-3-hydroxy-cis-myristol-7-eoyl-[acyl-carrier protein]  (cytosol)

49. 3-hydroxyacyl-[acyl-carrier-protein] dehydratase (n-C14:1) (rxn07977_c0), EC 4.2.1.59
   (R)-3-hydroxy-cis-myristol-7-eoyl-[acyl-carrier protein] -> H2O + trans-3-cis-7-myristoleoyl-[acyl-carrier protein]  (cytosol)

50. enoyl-[acyl-carrier-protein] reductase (NADH) (n-C14:1) (rxn08390_c0), EC 1.3.1.9
   H+ + NADH + trans-3-cis-7-myristoleoyl-[acyl-carrier protein] <-> NAD + Tetradecenoyl-ACP  (cytosol)
   Genes: CP094468_1_1839

51. 3-oxoacyl-[acyl-carrier-protein] reductase (n-C16:1) (rxn07991_c0), EC 1.1.1.100
   H+ + NADPH + 3-oxo-cis-palm-9-eoyl-[acyl-carrier protein] <-> NADP + (R)-3-hydroxy-cis-palm-9-eoyl-[acyl-carrier protein]  (cytosol)

52. 3-hydroxyacyl-[acyl-carrier-protein] dehydratase (n-C16:1) (rxn07978_c0), EC 4.2.1.59
   (R)-3-hydroxy-cis-palm-9-eoyl-[acyl-carrier protein] -> H2O + trans-3-cis-9-palmitoleoyl-[acyl-carrier protein]  (cytosol)

53. enoyl-[acyl-carrier-protein] reductase (NADH) (n-C16:1) (rxn08394_c0), EC 1.3.1.9
   H+ + NADH + trans-3-cis-9-palmitoleoyl-[acyl-carrier protein] <-> NAD + Hexadecenoyl-ACP  (cytosol)
   Genes: CP094468_1_1839

54. 3-oxoacyl-[acyl-carrier-protein] reductase (n-C18:0) (rxn07992_c0), EC 1.1.1.100
   H+ + NADPH + 3-Oxooctadecanoyl-[acyl-carrier protein] <-> NADP + R-3-Hydroxyoctadecanoyl-acyl-carrierprotein-  (cytosol)

55. 3-hydroxyacyl-[acyl-carrier-protein] dehydratase (n-C18:0) (rxn07979_c0), EC 4.2.1.59
   R-3-Hydroxyoctadecanoyl-acyl-carrierprotein- -> H2O + trans-octadec-2-enoyl-[acyl-carrier protein]  (cytosol)

56. 3-oxoacyl-[acyl-carrier-protein] reductase (n-C18:1) (rxn07993_c0), EC 1.1.1.100
   H+ + NADPH + 3-oxo-cis-vacc-11-enoyl-[acyl-carrier protein] <-> NADP + (R)-3-hydroxy-cis-vacc-11-enoyl-[acyl-carrier protein]  (cytosol)

57. 3-hydroxyacyl-[acyl-carrier-protein] dehydratase (n-C18:1) (rxn07980_c0), EC 4.2.1.59
   (R)-3-hydroxy-cis-vacc-11-enoyl-[acyl-carrier protein] -> H2O + trans-3-cis-11-vacceoyl-[acyl-carrier protein]  (cytosol)

58. enoyl-[acyl-carrier-protein] reductase (NADH) (n-C18:1) (rxn08398_c0), EC 1.3.1.9
   H+ + NADH + trans-3-cis-11-vacceoyl-[acyl-carrier protein] <-> NAD + Octadecenoyl-ACP  (cytosol)
   Genes: CP094468_1_1839